Exchange and demand reactions in Escherichia coli Nissle 1917
Subsystem of Escherichia_coli_Nissle_1917_SEED_model (chan-csu/modelEcnLggExoMetabolomes), a genome-scale metabolic model of Escherichia coli Nissle 1917. It holds 420 reactions.

Boundary reactions, extracellular space, leaves the system: N-Acetyl-D-glucosamine; Cellobiose; Choline; Adenine; 4-Aminobutanoate; Acetate; 2-Oxoglutarate; L-Alanine; L-Arginine; L-Aspartate; Cytidine; Deoxycytidine; Fumarate; L-Glutamate; Guanine; L-Methionine; L-Methionine Sulfoxide; L-Carnitine; D-Gluconate; L-Glutamine; Glycerol; D-Mannose; D-Ribose; D-Sorbitol; Uracil; L-Valine; Xanthine; Hypoxanthine; L-Isoleucine; L-Lactate; L-Leucine; Nitrate; Ornithine; L-Proline; Pyruvate; Succinate; Thymidine; L-Tyrosine; Biotin; Putrescine; Spermidine; Thymine; Xanthosine; D-Glucose; Allantoin; Deoxyguanosine; L-Arabinose; D-Fructose; D-Galactose; D-Xylose; Deoxyuridine; Formate; Glycine; Hydrogen; L-Lysine; L-Serine; Thiamin; L-Tryptophan; Deoxyinosine; FMN; Oxidized glutathione; Acetaldehyde; Melibiose; Sucrose; Trehalose; Trimethylamine N-oxide; Meso-2,6-Diaminoheptanedioate; N-Acetylneuraminate; AMP; Dihydroxyacetone; L-Fucose; D-Glyceraldehyde; L-Rhamnose; Tetradecanoate (n-C14:0); Glycolate; D-Glucose 6-phosphate; 2-Dehydro-3-deoxy-D-gluconate; D-Galactarate; L-Idonate; Indole; 3-hydroxycinnamic acid; N-Acetyl-D-mannosamine; D-Galacturonate; Butyrate (n-C4:0); Cob(I)alamin; Gamma-butyrobetaine; Trimethylamine; Maltotriose; Hexadecenoate (n-C16:1); NMN; Urea; D-Fructose 6-phosphate; D-Lactate; Tetradecenoate (n-C14:1); Hydrogen sulfide; Reduced glutathione; D-Methionine; L-tartrate; Taurine; Maltopentaose; D-Glucuronate; S-Methyl-L-methionine; Acetoacetate; Adenosine; Inosine; Glycerol 3-phosphate; Lactose; Nicotinate; Octadecanoate (n-C18:0); Deoxyadenosine; D-Serine; D-Glucosamine 6-phosphate; 1,5-Diaminopentane; Octadecenoate (n-C18:1); Cyanate; D-Galactonate; Glycine betaine; GTP; (S)-Propane-1,2-diol; 3-(3-hydroxy-phenyl)propionate; N-Acetylmuramate; Sulfite; L-Ascorbate; Beta-Alanine; Agmatine; Myo-Inositol hexakisphosphate; Phosphonate; Hexanoate (n-C6:0); L-Lyxose; Decanoate (n-C10:0); D-Allose; Octanoate (n-C8:0); L-Xylulose; GDP; D-Fructuronate; Galactitol; Methane; D-Glucosamine; L-Histidine; Myo-Inositol; Fructoselysine; Flavin adenine dinucleotide oxidized; Fe(III)dicitrate; Fe(III)hydroxamate; Ferrichrome; Fe-enterobactin; Generic ferrioxamine-Fe-III; Cobinamide; Aerobactin; Coprogen.
Boundary reactions, extracellular space, leaves the system: Adenosylcobalamin; D-Glucarate; Propionate (n-C3:0); Nitric oxide; Methanol; Maltotetraose; Maltose; L-Phenylalanine; Protoheme C34H30FeN4O4; (R)-Pantothenate; Phenylpropanoate; Sulfate; L-Threonine; D-Mannitol; Ammonium; Dimethyl sulfide; Cytosine; L-Cysteine; D-Mannose 6-phosphate; Dimethyl sulfoxide; D-Malate; Nitrite; Thiosulfate; Uridine; Methanesulfonate; 2',3'-Cyclic AMP; 2',3'-Cyclic GMP; 2',3'-Cyclic UMP; 3 AMP; Guanosine 3 phosphate; 3 UMP; (R)-Glycerate; (enterobacterial common antigen)x4 core oligosaccharide lipid A; Mercury charged 2; Ferroxamine minus Fe(3); Aerobactin minus Fe3; 2',3'-Cyclic CMP; 3 CMP; Enterochelin; Fe(III)hydoxamate, unloaded; Ethanesulfonate; Butanesulfonate; Lipoate; Beta D-Galactose; Core oligosaccharide lipid A; Hexadecanoate (n-C16:0); Hepta-acylated core oligosaccharide lipid A (E. coli); KDO(2)-lipid (A); Hepta-acylated KDO(2)-lipid (A); Sulfoacetate; Nitrous oxide; Phenethylamine; Phenylacetaldehyde; Hydrogen cyanide; Thiocyanate; L-methionine-R-sulfoxide; Tyramine; IMP; Dopamine; 4-Hydroxyphenylacetaldehyde; Ethanolamine; Glycerophosphoserine; N-Acetyl-D-galactosamine 1-phosphate; N-Acetyl-D-galactosamine; D-Glucuronate 1-phosphate; UDP-D-glucuronate; Isethionic acid; UDPglucose; UDPgalactose; N-Acetyl-D-glucosamine 1-phosphate; UDP-N-acetyl-D-glucosamine; UDP-N-acetyl-D-galactosamine; Ferrichrome minus Fe(III); Silver; Glycerol 2-phosphate; O-Phospho-L-serine; Alpha-D-Ribose 5-phosphate; L-Threonine O-3-phosphate; Phosphotyrosine; Coprogen unloaded (no Fe(III)); Citrate; Dodecanoate (n-C12:0); Cadmium; 2,3-diaminopropionate; Cys Gly; N,N'-diacetylchitobiose; GMP; Hydrogen peroxide; UMP; Pyridoxamine; D-Alanine; 1,4-alpha-D-glucan; Arsenite; 2(alpha-D-Mannosyl)-D-glycerate; Phosphoethanolamine KDO(2)-lipid (A); DIMP C10H12N4O7P; Ethanol; L-Asparagine; L-Malate; L-alanine-D-glutamate-meso-2,6-diaminoheptanedioate-D-alanine; CMP; Maltohexaose; Pyridoxine; Guanosine; Orotate; DUMP; Superoxide anion; Alpha-D-Galactose 1-phosphate; DCMP; Shikimate; D-Cysteine; O-Acetyl-L-serine; Cu+; L-Homoserine; L-alanine-D-glutamate-meso-2,6-diaminoheptanedioate; N-Acetyl-D-glucosamine(anhydrous)N-Acetylmuramic acid; Formaldehyde; Sn-Glycero-3-phosphoethanolamine; Xanthosine 5'-phosphate; Sulfur dioxide; Sn-Glycero-3-phospho-1-inositol; Glycerophosphoglycerol; Sn-Glycero-3-phosphocholine; Ferric 2,3-dihydroxybenzoylserine; 3,4-Dihydroxyphenylacetaldehyde; DAMP; DGMP; DTMP; D-Glucose 1-phosphate; D-Alanyl-D-alanine; Pyridoxal; Propanal; (R)-Propane-1,2-diol; L-Prolinylglycine; Urate; Tungstate; D-Carnitine; Psicoselysine; L-Galactonate; 5-Dehydro-D-gluconate; Selenite; Chloramphenicol; Fusidic acid; Rifampin; Minocycline; Doxorubicin; Novobiocin; L-alanine-L-glutamate; 5-Methylthio-D-ribose; L-alanine-D-glutamate.
Boundary reactions, extracellular space, leaves the system: 3-Hydroxypropanoate; Tetracycline; Quinate; (O16 antigen)x4 core oligosaccharide lipid A; Cold adapted KDO(2)-lipid (A); KDO(2)-lipid IV(A); 4-Amino-4-deoxy-L-arabinose modified core oligosaccharide lipid A; Core oligosaccharide lipid A diphosphate; Arbutin; D-Xylonate; Pseudouridine; 2,3-Dihydroxypropane-1-sulfonate; (2R,4S)-2-methyl-2,3,3,4-tetrahydroxytetrahydrofuran; 2 Deoxy D glucose; Sulphoquinovose; Cesium ion; Methylphosphonic acid; Fluoride; L Cystine; 4-aminobenzoyl-glutamate; 1-O-methyl-Beta-D-glucuronate; D-tartrate; N-Acetyl-L-aspartate; N-Acetyl-L-glutamate; hdtppn; N-Formimidoyl-L-glutamate; imzlac; N-Methylhistamine; Imidazole-4-acetate; L Saccharopine; Phenyllactate; 3-(4-Hydroxyphenyl)pyruvate; 3 4 Hydroxyphenyl lactate; L Kynurenine; 4-Hydroxy-2-quinolinecarboxylic acid; N-Formylanthranilate; ind3lac; ind3c; 4-Methyl-2-oxopentanoate; 2hxic__D; 3-Methyl-2-oxobutanoate; L-Cystathionine; 3-Sulfino-L-alanine; 2-Oxoarginine; L-Citrulline; Guanidinoacetate; Creatine cytosol; Creatinine; N1,N8-diacetylspermidine; N1-Acetylspermidine; 5-Oxoproline; Glutamyl-Glutamate; glugln; glugly; gluhis; gluile; Glutamyl-Leucine; glulys; Glutamyl-Methionine; gluphe; Glutamyl-Threonine; glutrp; glutyr; Ala Leu; gly_ile__L; Gly Leu; gly_val__L; his_L_ala__L; ile_L_gly; leu_L_gly; lys_L_leu__L; phe_L_ala__L; phe_L_gly; pro_L_gly; Thr Phe; trp_L_gly; tyr_L_gly; val_L_gln__L; val_L_gly; val_L_leu__L; leu_L_gln__L; D-Fructose 1,6-bisphosphate; D-Glycerate 2-phosphate; 3-Phospho-D-glycerate; Phosphoenolpyruvate; Itaconate; Vaccenic acid; 5zeicos; 1D-myo-Inositol 1-phosphate; Choline phosphate; N-Carbamoyl-L-aspartate; (S)-Dihydroorotate; Quinolinate; Nicotinamide adenine dinucleotide; 4-Hydroxybenzaldehyde; P-Cresol Sulfate; 3-Dehydroshikimate; 3-Carboxy-3-hydroxy-4-methylpentanoate; L-Histidinol.
Boundary reactions, extracellular space, closed by default: Phosphate.
Boundary reactions, extracellular space, both ways: H+; Iron (Fe3+); Manganese; CO2; Zinc; Magnesium; H2O; Calcium; Potassium; O2; Nickel; Copper; Sodium; Fe2+; Co2+; Selenate; Molybdate; Chloride.
Boundary reactions, cytosol, leaves the system: 4,5-dihydroxy-2,3-pentanedione; Biomass.